UREA CYCLE in Klebsiella pneumoniae subsp. pneumoniae MGH 78578
Subsystem of Published model iYL1228, a genome-scale metabolic model of Klebsiella pneumoniae subsp. pneumoniae MGH 78578. It holds 1 reaction and 3 genes.
The model file names no subsystems; reactions are grouped by the subsystem or pathway that their identifiers have in BiGG, VMH, KEGG or MetaCyc, so a group may be only a fragment of its pathway.

- H2O + 2 H+ + Urea → CO2 + 2 Ammonium in the cytoplasm. urease (EC 3.5.1.5), encoded by KPN_03466 and KPN_03467 and KPN_03465.